Valine, leucine and isoleucine biosynthesis in Chlorobium chlorochromatii CaD3
Subsystem of KBase model GCF_000012585.1, a genome-scale metabolic model of Chlorobium chlorochromatii CaD3. It holds 8 reactions and 6 genes.
The model file names no subsystems; reactions are grouped by the subsystem or pathway that their identifiers have in BiGG, VMH, KEGG or MetaCyc, so a group may be only a fragment of its pathway.

reaction | equation | compartment | EC | gene rule | PMID
acetyl-CoA:3-methyl-2-oxobutanoate C-acetyltransferase (thioester-hydrolysing, carboxymethyl-forming) | H2O + Acetyl-CoA + 3-Methyl-2-oxobutanoate => CoA + H+ + 2-Isopropylmalate | cytosol | 2.3.3.13, 4.1.3.12 | CAG_RS08770 | -
2-Isopropylmalate hydro-lyase | 2-Isopropylmalate <=> H2O + 2-Isopropylmaleate | cytosol | 4.2.1.33 | CAG_RS09900 or CAG_RS09905 or (CAG_RS09900 and CAG_RS09905) | -
3-Isopropylmalate hydro-lyase | 3-Isopropylmalate <=> H2O + 2-Isopropylmaleate | cytosol | 4.2.1.33 | CAG_RS09900 or CAG_RS09905 or (CAG_RS09900 and CAG_RS09905) | -
(S)-2-Aceto-2-hydroxybutanoate:NADP+ oxidoreductase (isomerizing) | 2-Aceto-2-hydroxybutanoate <=> (R)-3-Hydroxy-3-methyl-2-oxopentanoate | cytosol | 1.1.1.86, 5.4.99.3 | CAG_RS09915 | -
(R)-2,3-Dihydroxy-3-methylpentanoate:NADP+ oxidoreductase (isomerizing) | NADP + 2,3-Dihydroxy-3-methylvalerate <=> NADPH + H+ + (R)-3-Hydroxy-3-methyl-2-oxopentanoate | cytosol | 1.1.1.86 | CAG_RS09915 | -
3-Isopropylmalate:NAD+ oxidoreductase | NAD + 3-Isopropylmalate <=> NADH + H+ + 2-isopropyl-3-oxosuccinate | cytosol | 1.1.1.85 | CAG_RS09910 | -
(R)-2,3-Dihydroxy-3-methylpentanoate hydro-lyase | 2,3-Dihydroxy-3-methylvalerate => H2O + 3MOP | cytosol | 4.2.1.9 | CAG_RS09935 | -
(R)-2,3-Dihydroxy-3-methylbutanoate:NADP+ oxidoreductase (isomerizing) | NADP + 2,3-Dihydroxy-isovalerate <=> NADPH + H+ + 2-Oxo-3-hydroxyisovalerate | cytosol | 1.1.1.86 | CAG_RS09915 | -